Cyanoamino acid metabolism in Methanobrevibacter smithii 1 (metagenomic species pangenome msp_0585)
Subsystem of Gut microbiome atlas model msp_0585, a genome-scale metabolic model of Methanobrevibacter smithii 1 (metagenomic species pangenome msp_0585). It holds 5 reactions.
The model file names no subsystems; reactions are grouped by the subsystem or pathway that their identifiers have in BiGG, VMH, KEGG or MetaCyc, so a group may be only a fragment of its pathway.

1. gamma-Amino-gamma-cyanobutanoate aminohydrolase, EC 3.5.5.1
   NH3 + L-Glutamate → 2 H2O + H+ + 4-Amino-4-cyanobutanoic acid  (cytosol)

2. amygdalin beta-glucosidase, EC 3.2.1.117
   H2O + (R)-Amygdalin → D-Glucose + (R)-Prunasin  (cytosol)

3. (R)-Prunasin beta-D-glucohydrolase, EC 3.2.1.118
   H2O + (R)-Prunasin → D-Glucose + Mandelonitrile  (cytosol)

4. alpha-Aminopropiononitrile aminohydrolase, EC 3.5.5.1
   NH3 + Alanine → 2 H2O + H+ + alpha-Aminopropiononitrile  (cytosol)

5. nitrilase, EC 3.5.5.1
   NH3 + L-Alanine → 2 H2O + H+ + alpha-Aminopropiononitrile  (cytosol)